Pathway: Biosynthesis of secondary metabolites - Moritella marina (part 3 of 3)
KEGG pathway mmaa01110
Organism: Moritella marina (Prokaryotes > Bacteria > other Gammaproteobacteria > Moritella)
The steps and any description are KEGG's general ones. This genome's genes are matched to them by orthology.
Only part of this genome's gene assignments is listed here.

Further reactions:
Links Triacylglycerol and 1,2-Diacyl-sn-glycerol. Triacylglycerol + CoA <=> 1,2-Diacyl-sn-glycerol + Acyl-CoA (R02251, EC 2.3.1.20). Catalysed by wax synthase / diacylglycerol O-acyltransferase: FR932_01420, FR932_05295, FR932_05380, FR932_07805.
Phosphatidylcholine <=> (9Z,12Z,15Z)-Octadecatrienoic acid. Phosphatidylcholine + H2O <=> 1-Acyl-sn-glycero-3-phosphocholine + (9Z,12Z,15Z)-Octadecatrienoic acid (R07859, EC 3.1.1.4). Catalysed by phospholipase A1/A2: FR932_10590, FR932_11810.
Phosphatidylcholine <=> (9Z,12Z,15Z)-Octadecatrienoic acid. Phosphatidylcholine + H2O <=> 2-Acyl-sn-glycero-3-phosphocholine + (9Z,12Z,15Z)-Octadecatrienoic acid (R07860, EC 3.1.1.32). Catalysed by phospholipase A1/A2: FR932_10590, FR932_11810; cGAMP-activated phospholipase: FR932_19935.
ADP <=> ATP. ATP + NDP <=> ADP + Nucleoside triphosphate (R00331, EC 2.7.4.6). Catalysed by nucleoside-diphosphate kinase: FR932_14300.
L-Glutamate 5-semialdehyde <=> L-Glutamyl 5-phosphate. L-Glutamate 5-semialdehyde + Orthophosphate + NADP+ <=> L-Glutamyl 5-phosphate + NADPH + H+ (R03313, EC 1.2.1.41). Catalysed by glutamate-5-semialdehyde dehydrogenase: FR932_14725.
N-Acetyl-L-glutamate 5-semialdehyde <=> N-Acetyl-L-glutamate 5-phosphate. N-Acetyl-L-glutamate 5-semialdehyde + Orthophosphate + NADP+ <=> N-Acetyl-L-glutamate 5-phosphate + NADPH + H+ (R03443, EC 1.2.1.38). Catalysed by N-acetyl-gamma-glutamyl-phosphate reductase: argC (FR932_03855), argC (FR932_18525).
S-Adenosylmethioninamine + Putrescine <=> Spermidine. S-Adenosylmethioninamine + Putrescine <=> 5'-Methylthioadenosine + Spermidine (R01920, EC 2.5.1.16). Catalysed by spermidine synthase: FR932_02985.
L-Ornithine <=> L-Proline. L-Ornithine <=> L-Proline + Ammonia (R00671, EC 4.3.1.12). Catalysed by ornithine cyclodeaminase: FR932_11860.
sn-Glycerol 3-phosphate <=> Glycerone phosphate. sn-Glycerol 3-phosphate + NAD+ <=> Glycerone phosphate + NADH + H+ (R00842, EC 1.1.1.94). Catalysed by glycerol-3-phosphate dehydrogenase (NAD(P)+): gpsA (FR932_18745).
sn-Glycerol 3-phosphate <=> Glycerone phosphate. sn-Glycerol 3-phosphate + NADP+ <=> Glycerone phosphate + NADPH + H+ (R00844, EC 1.1.1.94). Catalysed by glycerol-3-phosphate dehydrogenase (NAD(P)+): gpsA.
sn-Glycerol 3-phosphate <=> Glycerone phosphate. sn-Glycerol 3-phosphate + FAD <=> Glycerone phosphate + FADH2 (R00848, EC 1.1.5.3). Catalysed by glycerol-3-phosphate dehydrogenase: glpA (FR932_02105), FR932_08600, FR932_19860; glycerol-3-phosphate dehydrogenase subunit B: glpB (FR932_02100); glycerol-3-phosphate dehydrogenase subunit C: glpC (FR932_02095).
sn-Glycerol 3-phosphate <=> 1-Acyl-sn-glycerol 3-phosphate. sn-Glycerol 3-phosphate + Acyl-CoA <=> 1-Acyl-sn-glycerol 3-phosphate + CoA (R00851, EC 2.3.1.15). Catalysed by glycerol-3-phosphate O-acyltransferase: plsB (FR932_16900).
sn-Glycerol 3-phosphate <=> 1-Acyl-sn-glycerol 3-phosphate. Acyl phosphate + sn-Glycerol 3-phosphate <=> 1-Acyl-sn-glycerol 3-phosphate + Orthophosphate (R12241, EC 2.3.1.275). Catalysed by acyl phosphate:glycerol-3-phosphate acyltransferase: plsY (FR932_15165).
D-Ribulose 5-phosphate <=> D-Xylulose 5-phosphate (R01529, EC 5.1.3.1). Catalysed by ribulose-phosphate 3-epimerase: FR932_19495.
2-Polyprenyl-6-methoxyphenol <=> 2-Polyprenyl-6-methoxy-1,4-benzoquinone. 2-Polyprenyl-6-methoxyphenol + Oxygen <=> 2-Polyprenyl-6-methoxy-1,4-benzoquinone + H2O (R08773, EC 1.14.13.-). Catalysed by 2-octaprenyl-6-methoxyphenol hydroxylase: ubiH.
2-Polyprenyl-6-methoxy-1,4-benzoquinone <=> 2-Polyprenyl-3-methyl-6-methoxy-1,4-benzoquinone. 2-Polyprenyl-6-methoxy-1,4-benzoquinone + S-Adenosyl-L-methionine <=> 2-Polyprenyl-3-methyl-6-methoxy-1,4-benzoquinone + S-Adenosyl-L-homocysteine (R08774). Catalysed by demethylmenaquinone methyltransferase / 2-methoxy-6-polyprenyl-1,4-benzoquinol methylase: ubiE.
2-Polyprenyl-3-methyl-6-methoxy-1,4-benzoquinone <=> 2-Polyprenyl-3-methyl-5-hydroxy-6-methoxy-1,4-benzoquinone. 2-Polyprenyl-3-methyl-6-methoxy-1,4-benzoquinone + Reduced acceptor + Oxygen <=> 2-Polyprenyl-3-methyl-5-hydroxy-6-methoxy-1,4-benzoquinone + Acceptor + H2O (R08775, EC 1.14.13.-). Catalysed by 3-demethoxyubiquinol 3-hydroxylase: ubiF.
D-Fructose 6-phosphate <=> D-Fructose 1,6-bisphosphate. ATP + D-Fructose 6-phosphate <=> ADP + D-Fructose 1,6-bisphosphate (R00756, EC 2.7.1.11). Catalysed by 6-phosphofructokinase 1: pfkA (FR932_09815).
D-Fructose 1,6-bisphosphate <=> Glycerone phosphate + D-Glyceraldehyde 3-phosphate (R01068, EC 4.1.2.13). Catalysed by fructose-bisphosphate aldolase, class II: fbaA (FR932_13635).
D-Glyceraldehyde 3-phosphate <=> Glycerone phosphate (R01015, EC 5.3.1.1). Catalysed by triosephosphate isomerase (TIM): FR932_09810.
D-Glyceraldehyde 3-phosphate <=> 3-Phospho-D-glyceroyl phosphate. D-Glyceraldehyde 3-phosphate + Orthophosphate + NAD+ <=> 3-Phospho-D-glyceroyl phosphate + NADH + H+ (R01061, EC 1.2.1.12). Catalysed by glyceraldehyde 3-phosphate dehydrogenase (phosphorylating): gap (FR932_01680), FR932_01695.
D-Glyceraldehyde 3-phosphate + D-Fructose 6-phosphate <=> D-Erythrose 4-phosphate + D-Xylulose 5-phosphate. D-Fructose 6-phosphate + D-Glyceraldehyde 3-phosphate <=> D-Erythrose 4-phosphate + D-Xylulose 5-phosphate (R01067, EC 2.2.1.1). Catalysed by transketolase: tkt (FR932_00710).
D-Glyceraldehyde 3-phosphate + Sedoheptulose 7-phosphate <=> D-Xylulose 5-phosphate + D-Ribose 5-phosphate. Sedoheptulose 7-phosphate + D-Glyceraldehyde 3-phosphate <=> D-Ribose 5-phosphate + D-Xylulose 5-phosphate (R01641, EC 2.2.1.1). Catalysed by transketolase: tkt.
D-Ribose 5-phosphate <=> 5-Phospho-alpha-D-ribose 1-diphosphate. ATP + D-Ribose 5-phosphate <=> AMP + 5-Phospho-alpha-D-ribose 1-diphosphate (R01049, EC 2.7.6.1). Catalysed by ribose-phosphate pyrophosphokinase: FR932_20625.
D-Ribose 5-phosphate <=> D-Ribulose 5-phosphate (R01056, EC 5.3.1.6). Catalysed by ribose 5-phosphate isomerase A: rpiA (FR932_13610); ribose 5-phosphate isomerase B: rpiB (FR932_08805).
D-Glyceraldehyde 3-phosphate + Sedoheptulose 7-phosphate <=> D-Erythrose 4-phosphate + D-Fructose 6-phosphate. Sedoheptulose 7-phosphate + D-Glyceraldehyde 3-phosphate <=> D-Erythrose 4-phosphate + D-Fructose 6-phosphate (R08575, EC 2.2.1.2). Catalysed by transaldolase: tal (FR932_00940).
D-Fructose 6-phosphate <=> D-Fructose 1,6-bisphosphate. D-Fructose 1,6-bisphosphate + H2O <=> D-Fructose 6-phosphate + Orthophosphate (R00762, EC 3.1.3.11). Catalysed by fructose-1,6-bisphosphatase II: glpX (FR932_16630); fructose-1,6-bisphosphatase I: FR932_11175.
2-Oxoadipate <=> Glutaryl-CoA. 2-Oxoadipate + CoA + NAD+ <=> Glutaryl-CoA + CO2 + NADH + H+ (R01933, EC 1.2.1.-). Catalysed by dihydrolipoyl dehydrogenase: FR932_05400, FR932_11740, lpdA; 2-oxoglutarate dehydrogenase E2 component (dihydrolipoamide succinyltransferase): odhB.
N6-(L-1,3-Dicarboxypropyl)-L-lysine <=> L-Lysine. N6-(L-1,3-Dicarboxypropyl)-L-lysine + NAD+ + H2O <=> L-Lysine + 2-Oxoglutarate + NADH + H+ (R00715, EC 1.5.1.7). Catalysed by saccharopine dehydrogenase (NAD+, L-lysine forming): FR932_02790.
Indole <=> L-Tryptophan. L-Serine + Indole <=> L-Tryptophan + H2O (R00674, EC 4.2.1.20). Catalysed by tryptophan synthase alpha chain: trpA; tryptophan synthase beta chain: trpB.
S-Adenosyl-L-methionine <=> S-Adenosylmethioninamine. S-Adenosyl-L-methionine + H+ <=> S-Adenosylmethioninamine + CO2 (R00178, EC 4.1.1.50). Catalysed by S-adenosylmethionine decarboxylase: FR932_02990.
Prephenate <=> 3-(4-Hydroxyphenyl)pyruvate. Prephenate + NAD+ <=> 3-(4-Hydroxyphenyl)pyruvate + CO2 + NADH + H+ (R01728, EC 1.3.1.12). Catalysed by chorismate mutase / prephenate dehydrogenase: tyrA.
Demethylphosphinothricin <=> N-Acetyldemethylphosphinothricin. Demethylphosphinothricin + Acetyl-CoA <=> N-Acetyldemethylphosphinothricin + CoA (R08871, EC 2.3.1.183). Catalysed by phosphinothricin acetyltransferase: FR932_05245.
N-Acetylphosphinothricin <=> L-Phosphinothricin. Acetyl-CoA + L-Phosphinothricin <=> CoA + N-Acetylphosphinothricin (R08938, EC 2.3.1.183). Catalysed by phosphinothricin acetyltransferase: FR932_05245.
Isocitrate <=> 2-Oxoglutarate. Isocitrate + NAD+ <=> 2-Oxoglutarate + CO2 + NADH + H+ (R00709, EC 1.1.1.41). Catalysed by isocitrate dehydrogenase (NAD+): FR932_20685.
Isocitrate <=> Oxalosuccinate. Isocitrate + NADP+ <=> Oxalosuccinate + NADPH + H+ (R01899, EC 1.1.1.42). Catalysed by isocitrate dehydrogenase: FR932_02210.
Oxalosuccinate <=> 2-Oxoglutarate. Oxalosuccinate <=> 2-Oxoglutarate + CO2 (R00268, EC 1.1.1.42). Catalysed by isocitrate dehydrogenase: FR932_02210.
(S)-Malate <=> Fumarate. (S)-Malate <=> Fumarate + H2O (R01082, EC 4.2.1.2). Catalysed by fumarate hydratase, class I: FR932_01245; fumarate hydratase, class II: FR932_05910.
D-Glucose 1-phosphate <=> alpha-D-Glucose 6-phosphate (R00959, EC 5.4.2.2). Catalysed by phosphoglucomutase: FR932_06710.
alpha-D-Glucose 6-phosphate <=> beta-D-Glucose 6-phosphate (R02739, EC 5.1.3.15, 5.3.1.9). Catalysed by glucose-6-phosphate 1-epimerase: FR932_01675; glucose-6-phosphate isomerase: FR932_17675.
beta-D-Glucose 6-phosphate <=> D-Glucono-1,5-lactone 6-phosphate. beta-D-Glucose 6-phosphate + NADP+ <=> D-Glucono-1,5-lactone 6-phosphate + NADPH + H+ (R02736, EC 1.1.1.363, 1.1.1.49). Catalysed by glucose-6-phosphate 1-dehydrogenase: FR932_04400.
D-Glucono-1,5-lactone 6-phosphate <=> 6-Phospho-D-gluconate. D-Glucono-1,5-lactone 6-phosphate + H2O <=> 6-Phospho-D-gluconate (R02035, EC 3.1.1.31). Catalysed by 6-phosphogluconolactonase: pgl (FR932_04405).
6-Phospho-D-gluconate <=> D-Ribulose 5-phosphate. 6-Phospho-D-gluconate + NADP+ <=> D-Ribulose 5-phosphate + CO2 + NADPH + H+ (R01528, EC 1.1.1.44). Catalysed by 6-phosphogluconate dehydrogenase: gndA (FR932_02660).
6-Phospho-D-gluconate <=> D-Ribulose 5-phosphate. 6-Phospho-D-gluconate + NAD+ <=> D-Ribulose 5-phosphate + CO2 + NADH + H+ (R10221, EC 1.1.1.343). Catalysed by 6-phosphogluconate dehydrogenase: gndA.
beta-D-Glucose 6-phosphate <=> D-Glucono-1,5-lactone 6-phosphate. beta-D-Glucose 6-phosphate + NAD+ <=> D-Glucono-1,5-lactone 6-phosphate + NADH + H+ (R10907, EC 1.1.1.363). Catalysed by glucose-6-phosphate 1-dehydrogenase: FR932_04400.
alpha-D-Glucose 6-phosphate <=> beta-D-Fructose 6-phosphate (R02740, EC 5.3.1.9). Catalysed by glucose-6-phosphate isomerase: FR932_17675.
alpha-D-Glucose 6-phosphate <=> D-Fructose 6-phosphate (R13199, EC 5.3.1.9). Catalysed by glucose-6-phosphate isomerase: FR932_17675.
D-Glucose 1-phosphate <=> D-Glucose 6-phosphate (R08639, EC 5.4.2.2). Catalysed by phosphoglucomutase: FR932_06710.
D-Gluconic acid <=> 6-Phospho-D-gluconate. ATP + D-Gluconic acid <=> ADP + 6-Phospho-D-gluconate (R01737, EC 2.7.1.12). Catalysed by gluconokinase: FR932_02670.
D-Glucose 6-phosphate <=> D-Fructose 6-phosphate (R00771, EC 5.3.1.9). Catalysed by glucose-6-phosphate isomerase: FR932_17675.
1D-myo-Inositol 3-phosphate <=> myo-Inositol. 1D-myo-Inositol 3-phosphate + H2O <=> myo-Inositol + Orthophosphate (R01187, EC 3.1.3.25). Catalysed by myo-inositol-1(or 4)-monophosphatase: suhB (FR932_14165).
Starch <=> D-Glucose 1-phosphate. Starch + Orthophosphate <=> Amylose + D-Glucose 1-phosphate (R02111, EC 2.4.1.1). Catalysed by glycogen phosphorylase: FR932_02455, FR932_05725; 4-alpha-glucanotransferase: malQ (FR932_02460).
L-Homoserine <=> O-Succinyl-L-homoserine. Succinyl-CoA + L-Homoserine <=> CoA + O-Succinyl-L-homoserine (R01777, EC 2.3.1.46). Catalysed by homoserine O-succinyltransferase/O-acetyltransferase: metA (FR932_19360).
O-Succinyl-L-homoserine <=> Succinate + L-Cystathionine. O-Succinyl-L-homoserine + L-Cysteine <=> L-Cystathionine + Succinate (R03260, EC 2.5.1.48). Catalysed by cystathionine gamma-synthase: metB (FR932_13140).
Succinate <=> Succinyl-CoA. ATP + Succinate + CoA <=> ADP + Orthophosphate + Succinyl-CoA (R00405, EC 6.2.1.5). Catalysed by succinyl-CoA synthetase alpha subunit: sucD (FR932_07640); succinyl-CoA synthetase beta subunit: sucC (FR932_07645).
Succinate <=> Fumarate. Quinone + Succinate <=> Hydroquinone + Fumarate (R02164, EC 1.3.5.1). Catalysed by succinate dehydrogenase flavoprotein subunit: sdhA (FR932_07665); succinate dehydrogenase iron-sulfur subunit: FR932_07660; succinate dehydrogenase cytochrome b subunit: sdhC (FR932_07675); succinate dehydrogenase membrane anchor subunit: sdhD (FR932_07670); succinate dehydrogenase flavoprotein subunit: frdA (FR932_11365); succinate dehydrogenase iron-sulfur subunit: FR932_11360; succinate dehydrogenase subunit C: FR932_11355; succinate dehydrogenase subunit D: frdD (FR932_11350).
L-Threonine <=> Glycine. L-Threonine <=> Glycine + Acetaldehyde (R00751, EC 4.1.2.48). Catalysed by threonine aldolase: ltaE (FR932_13755).
L-Threonine <=> 2-Oxobutanoate. L-Threonine <=> 2-Oxobutanoate + Ammonia (R00996, EC 4.3.1.19). Catalysed by threonine dehydratase: ilvA.
Penicillin <=> Penicilloic acid. Penicillin + H2O <=> Penicilloic acid (R06363, EC 3.5.2.6). Catalysed by beta-lactamase class A: bla (FR932_07350).
Fe-coproporphyrin III <=> Coproporphyrin III. Fe-coproporphyrin III + 2 H+ <=> Coproporphyrin III + Fe2+ (R11329, EC 4.99.1.9). Catalysed by protoporphyrin/coproporphyrin ferrochelatase: FR932_04475.
Aminofructose 6-phosphate <=> Iminoerythrose 4-phosphate. Aminofructose 6-phosphate + D-Ribose 5-phosphate <=> Iminoerythrose 4-phosphate + Sedoheptulose 7-phosphate (R06590, EC 2.2.1.1). Catalysed by transketolase: tkt.
AMP <=> ADP. ATP + AMP <=> 2 ADP (R00127, EC 2.7.4.3). Catalysed by adenylate kinase: FR932_04470.
IMP <=> 1-(5'-Phosphoribosyl)-5-formamido-4-imidazolecarboxamide. IMP + H2O <=> 1-(5'-Phosphoribosyl)-5-formamido-4-imidazolecarboxamide (R01127, EC 3.5.4.10). Catalysed by phosphoribosylaminoimidazolecarboxamide formyltransferase / IMP cyclohydrolase: purH (FR932_15170).
IMP <=> Xanthosine 5'-phosphate. IMP + NAD+ + H2O <=> Xanthosine 5'-phosphate + NADH + H+ (R01130, EC 1.1.1.205). Catalysed by IMP dehydrogenase: guaB (FR932_13905).
Xanthosine 5'-phosphate <=> Xanthine. Xanthosine 5'-phosphate + Diphosphate <=> Xanthine + 5-Phospho-alpha-D-ribose 1-diphosphate (R02142, EC 2.4.2.22, 2.4.2.8). Catalysed by hypoxanthine phosphoribosyltransferase: hpt (FR932_21130); xanthine phosphoribosyltransferase: FR932_14740; xanthine phosphoribosyltransferase: FR932_12065.
Xanthosine 5'-phosphate <=> Xanthosine. Xanthosine 5'-phosphate + H2O <=> Xanthosine + Orthophosphate (R02719, EC 3.1.3.5). Catalysed by 5'-nucleotidase: FR932_05685, FR932_15825; 5'-nucleotidase / UDP-sugar diphosphatase: FR932_00230, FR932_00250.
Xanthosine <=> Xanthine. Xanthosine + Orthophosphate <=> Xanthine + alpha-D-Ribose 1-phosphate (R02297, EC 2.4.2.1). Catalysed by purine-nucleoside phosphorylase: deoD (FR932_21075); purine/pyrimidine-nucleoside phosphorylase: FR932_05010.
L-Asparagine <=> L-Aspartate. L-Asparagine + H2O <=> L-Aspartate + Ammonia (R00485, EC 3.5.1.1). Catalysed by L-asparaginase: ansA (FR932_07835).
Sulfate <=> Adenylyl sulfate. ATP + Sulfate <=> Diphosphate + Adenylyl sulfate (R00529, EC 2.7.7.4). Catalysed by sulfate adenylyltransferase subunit 1: cysN (FR932_14525); sulfate adenylyltransferase subunit 2: cysD (FR932_14530).
L-Asparagine <=> L-Aspartate. ATP + L-Aspartate + L-Glutamine + H2O <=> AMP + Diphosphate + L-Asparagine + L-Glutamate (R00578, EC 6.3.5.4). Catalysed by asparagine synthase (glutamine-hydrolysing): FR932_07400.
N-Acetylornithine <=> L-Ornithine. N-Acetylornithine + H2O <=> Acetate + L-Ornithine (R00669, EC 3.5.1.16). Catalysed by acetylornithine deacetylase: argE (FR932_18520).
Ethanol <=> Acetaldehyde. Ethanol + NAD+ <=> Acetaldehyde + NADH + H+ (R00754, EC 1.1.1.1). Catalysed by S-(hydroxymethyl)glutathione dehydrogenase / alcohol dehydrogenase: FR932_16850, FR932_17170; acetaldehyde dehydrogenase / alcohol dehydrogenase: adhE (FR932_02865); alcohol dehydrogenase: yiaY (FR932_14035).
5-Phosphoribosylamine <=> 5-Phospho-alpha-D-ribose 1-diphosphate. 5-Phosphoribosylamine + Diphosphate + L-Glutamate <=> L-Glutamine + 5-Phospho-alpha-D-ribose 1-diphosphate + H2O (R01072, EC 2.4.2.14). Catalysed by amidophosphoribosyltransferase: purF (FR932_03370).
L-Leucine <=> 4-Methyl-2-oxopentanoate. L-Leucine + H2O + NAD+ <=> 4-Methyl-2-oxopentanoate + Ammonia + NADH + H+ (R01088, EC 1.4.1.9). Catalysed by leucine dehydrogenase: FR932_08360.
L-Leucine <=> 4-Methyl-2-oxopentanoate. L-Leucine + 2-Oxoglutarate <=> 4-Methyl-2-oxopentanoate + L-Glutamate (R01090, EC 2.6.1.42). Catalysed by branched-chain amino acid aminotransferase: FR932_18125.
Butanoyl-CoA <=> Crotonoyl-CoA. Butanoyl-CoA + NAD+ <=> Crotonoyl-CoA + NADH + H+ (R01171, EC 1.3.1.44). Catalysed by enoyl-[acyl-carrier protein] reductase / trans-2-enoyl-CoA reductase (NAD+): FR932_06125.
alpha-D-Glucose <=> beta-D-Glucose (R01602, EC 5.1.3.3). Catalysed by aldose 1-epimerase: galM (FR932_12560).
(S)-3-Hydroxybutanoyl-CoA <=> Acetoacetyl-CoA. (S)-3-Hydroxybutanoyl-CoA + NAD+ <=> Acetoacetyl-CoA + NADH + H+ (R01975, EC 1.1.1.35). Catalysed by 3-hydroxyacyl-CoA dehydrogenase / enoyl-CoA hydratase / 3-hydroxybutyryl-CoA epimerase: FR932_06055, fadJ (FR932_11135); 3-hydroxyacyl-CoA dehydrogenase / enoyl-CoA hydratase / 3-hydroxybutyryl-CoA epimerase / enoyl-CoA isomerase: fadB (FR932_17975).
N-Acetylornithine <=> N-Acetyl-L-glutamate 5-semialdehyde. N-Acetylornithine + 2-Oxoglutarate <=> N-Acetyl-L-glutamate 5-semialdehyde + L-Glutamate (R02283, EC 2.6.1.11). Catalysed by acetylornithine/N-succinyldiaminopimelate aminotransferase: FR932_16100.
Long-chain alcohol <=> Wax ester. Long-chain acyl-CoA + Long-chain alcohol <=> CoA + Wax ester (R13459, EC 2.3.1.75). Catalysed by wax synthase / diacylglycerol O-acyltransferase: FR932_01420, FR932_05295, FR932_05380, FR932_07805.
(S)-3-Hydroxybutanoyl-CoA <=> Crotonoyl-CoA. (S)-3-Hydroxybutanoyl-CoA <=> Crotonoyl-CoA + H2O (R03026, EC 4.2.1.17). Catalysed by 3-hydroxyacyl-CoA dehydrogenase / enoyl-CoA hydratase / 3-hydroxybutyryl-CoA epimerase: FR932_06055, fadJ; 3-hydroxyacyl-CoA dehydrogenase / enoyl-CoA hydratase / 3-hydroxybutyryl-CoA epimerase / enoyl-CoA isomerase: fadB.
Links (S)-2-Methylbutanoyl-CoA and CoA. (S)-2-Methylbutanoyl-CoA + Enzyme N6-(dihydrolipoyl)lysine <=> CoA + [Dihydrolipoyllysine-residue (2-methylpropanoyl)transferase] S-(2-methylbutanoyl)dihydrolipoyllysine (R03174, EC 2.3.1.168). Catalysed by 2-oxoisovalerate dehydrogenase E2 component (dihydrolipoyl transacylase): FR932_08345.
5-Phosphoribosylamine <=> 5'-Phosphoribosylglycinamide. ATP + 5-Phosphoribosylamine + Glycine <=> ADP + Orthophosphate + 5'-Phosphoribosylglycinamide (R04144, EC 6.3.4.13). Catalysed by phosphoribosylamine---glycine ligase: purD (FR932_15175).
5'-Phosphoribosylglycinamide <=> 5'-Phosphoribosyl-N-formylglycinamide. 10-Formyltetrahydrofolate + 5'-Phosphoribosylglycinamide <=> Tetrahydrofolate + 5'-Phosphoribosyl-N-formylglycinamide (R04325, EC 2.1.2.2). Catalysed by phosphoribosylglycinamide formyltransferase 1: purN (FR932_14095).
5'-Phosphoribosyl-N-formylglycinamide <=> 2-(Formamido)-N1-(5'-phosphoribosyl)acetamidine. ATP + 5'-Phosphoribosyl-N-formylglycinamide + L-Glutamine + H2O <=> ADP + Orthophosphate + 2-(Formamido)-N1-(5'-phosphoribosyl)acetamidine + L-Glutamate (R04463, EC 6.3.5.3). Catalysed by phosphoribosylformylglycinamidine synthase: purL (FR932_13690).
2-(Formamido)-N1-(5'-phosphoribosyl)acetamidine <=> Aminoimidazole ribotide. ATP + 2-(Formamido)-N1-(5'-phosphoribosyl)acetamidine <=> ADP + Orthophosphate + Aminoimidazole ribotide (R04208, EC 6.3.3.1). Catalysed by phosphoribosylformylglycinamidine cyclo-ligase: purM (FR932_14090).
5-Carboxyamino-1-(5-phospho-D-ribosyl)imidazole <=> 1-(5-Phospho-D-ribosyl)-5-amino-4-imidazolecarboxylate (R07405, EC 5.4.99.18). Catalysed by 5-(carboxyamino)imidazole ribonucleotide mutase: purE (FR932_18375).
1-(5-Phospho-D-ribosyl)-5-amino-4-imidazolecarboxylate <=> 1-(5'-Phosphoribosyl)-5-amino-4-(N-succinocarboxamide)-imidazole. ATP + 1-(5-Phospho-D-ribosyl)-5-amino-4-imidazolecarboxylate + L-Aspartate <=> ADP + Orthophosphate + 1-(5'-Phosphoribosyl)-5-amino-4-(N-succinocarboxamide)-imidazole (R04591, EC 6.3.2.6). Catalysed by phosphoribosylaminoimidazole-succinocarboxamide synthase: FR932_06540.
1-(5'-Phosphoribosyl)-5-amino-4-(N-succinocarboxamide)-imidazole <=> 1-(5'-Phosphoribosyl)-5-amino-4-imidazolecarboxamide. 1-(5'-Phosphoribosyl)-5-amino-4-(N-succinocarboxamide)-imidazole <=> Fumarate + 1-(5'-Phosphoribosyl)-5-amino-4-imidazolecarboxamide (R04559, EC 4.3.2.2). Catalysed by adenylosuccinate lyase: purB (FR932_02185).
1-(5'-Phosphoribosyl)-5-amino-4-imidazolecarboxamide <=> 1-(5'-Phosphoribosyl)-5-formamido-4-imidazolecarboxamide. 10-Formyltetrahydrofolate + 1-(5'-Phosphoribosyl)-5-amino-4-imidazolecarboxamide <=> Tetrahydrofolate + 1-(5'-Phosphoribosyl)-5-formamido-4-imidazolecarboxamide (R04560, EC 2.1.2.3). Catalysed by phosphoribosylaminoimidazolecarboxamide formyltransferase / IMP cyclohydrolase: purH.
5'-Phosphoribosylglycinamide <=> 5'-Phosphoribosyl-N-formylglycinamide. Formate + ATP + 5'-Phosphoribosylglycinamide <=> ADP + Orthophosphate + 5'-Phosphoribosyl-N-formylglycinamide (R06974, EC 6.3.1.21). Catalysed by phosphoribosylglycinamide formyltransferase 2: purT (FR932_07870).
(2S,3S)-3-Hydroxy-2-methylbutanoyl-CoA <=> 2-Methylacetoacetyl-CoA. (2S,3S)-3-Hydroxy-2-methylbutanoyl-CoA + NAD+ <=> 2-Methylacetoacetyl-CoA + NADH + H+ (R04203, EC 1.1.1.35). Catalysed by 3-hydroxyacyl-CoA dehydrogenase / enoyl-CoA hydratase / 3-hydroxybutyryl-CoA epimerase: FR932_06055, fadJ; 3-hydroxyacyl-CoA dehydrogenase / enoyl-CoA hydratase / 3-hydroxybutyryl-CoA epimerase / enoyl-CoA isomerase: fadB.
(2S,3S)-3-Hydroxy-2-methylbutanoyl-CoA <=> 2-Methylbut-2-enoyl-CoA. (2S,3S)-3-Hydroxy-2-methylbutanoyl-CoA <=> 2-Methylbut-2-enoyl-CoA + H2O (R04204, EC 4.2.1.17). Catalysed by 3-hydroxyacyl-CoA dehydrogenase / enoyl-CoA hydratase / 3-hydroxybutyryl-CoA epimerase: FR932_06055, fadJ; 3-hydroxyacyl-CoA dehydrogenase / enoyl-CoA hydratase / 3-hydroxybutyryl-CoA epimerase / enoyl-CoA isomerase: fadB.
2-Octaprenyl-6-methoxy-1,4-benzoquinone <=> 2-Octaprenyl-3-methyl-6-methoxy-1,4-benzoquinone. 2-Octaprenyl-6-methoxy-1,4-benzoquinone + S-Adenosyl-L-methionine <=> 2-Octaprenyl-3-methyl-6-methoxy-1,4-benzoquinone + S-Adenosyl-L-homocysteine (R04990). Catalysed by demethylmenaquinone methyltransferase / 2-methoxy-6-polyprenyl-1,4-benzoquinol methylase: ubiE.
2-Octaprenyl-3-methyl-5-hydroxy-6-methoxy-1,4-benzoquinone <=> Ubiquinone-8. 2-Octaprenyl-3-methyl-5-hydroxy-6-methoxy-1,4-benzoquinone + S-Adenosyl-L-methionine <=> Ubiquinone-8 + S-Adenosyl-L-homocysteine (R05614, EC 2.1.1.64). Catalysed by 2-polyprenyl-6-hydroxyphenyl methylase / 3-demethylubiquinone-9 3-methyltransferase: ubiG.
UDP-glucose <=> D-Glucose 1-phosphate. UTP + D-Glucose 1-phosphate <=> Diphosphate + UDP-glucose (R00289, EC 2.7.7.9). Catalysed by UTP--glucose-1-phosphate uridylyltransferase: galU (FR932_21220), galU (FR932_21340).
(S)-3-Methyl-2-oxopentanoic acid + Enzyme N6-(lipoyl)lysine <=> [Dihydrolipoyllysine-residue (2-methylpropanoyl)transferase] S-(2-methylbutanoyl)dihydrolipoyllysine + CO2 (R04225, EC 1.2.4.4). Catalysed by 2-oxoisovalerate dehydrogenase E1 component subunit alpha: pdhA (FR932_08355); 2-oxoisovalerate dehydrogenase E1 component subunit beta: FR932_08350.
Enzyme N6-(dihydrolipoyl)lysine + NAD+ <=> Enzyme N6-(lipoyl)lysine + NADH + H+ (R07618, EC 1.8.1.4). Catalysed by dihydrolipoyl dehydrogenase: FR932_05400, FR932_11740, lpdA.
Sinigrin-6-phosphate + H2O <=> Allyl isothiocyanate + Sulfate + D-Glucose 6-phosphate (R13792, EC 3.2.1.86). Catalysed by 6-phospho-beta-glucosidase: FR932_09460.

Other genes on the map:
glpE (FR932_16930): thiosulfate sulfurtransferase GlpE [K02439; EC 2.8.1.1]
plsX (FR932_06300): phosphate acyltransferase PlsX [K03621; EC 2.3.1.274]

Modules complete in this genome:
Valine/isoleucine biosynthesis, pyruvate => valine / 2-oxobutanoate => isoleucine (M00019)
Cysteine biosynthesis, serine => cysteine (M00021)
Shikimate pathway, phosphoenolpyruvate + erythrose-4P => chorismate (M00022)
Tryptophan biosynthesis, chorismate => tryptophan (M00023)
Phenylalanine biosynthesis, chorismate => phenylpyruvate => phenylalanine (M00024)
Riboflavin biosynthesis, plants and bacteria, GTP => riboflavin/FMN/FAD (M00125)
Histidine biosynthesis, PRPP => histidine (M00026)
Glyoxylate cycle (M00012)
Ubiquinone biosynthesis, prokaryotes, chorismate (+ polyprenyl-PP) => ubiquinol (M00117)
Pantothenate biosynthesis, valine/L-aspartate => pantothenate (M00119)
Threonine biosynthesis, aspartate => homoserine => threonine (M00018)
Heme biosynthesis, plants and bacteria, glutamate => heme (M00121)
Leucine biosynthesis, 2-oxoisovalerate => 2-oxoisocaproate (M00432)
dTDP-L-Rha biosynthesis, Glc-1P => dTDP-L-Rha (M00793)
